One subsystem of Lactobacillus mixtipabuli strain IWT30 (Tjmoutinho/Lactobacillus), a genome-scale metabolic model of Secundilactobacillus mixtipabuli: 4 reactions and 5 genes.
The model file names no subsystems; reactions are grouped by the subsystem or pathway that their identifiers have in BiGG, VMH, KEGG or MetaCyc, so a group may be only a fragment of its pathway.

1. rxn07875, EC 1.2.1.-, 1.2.1.86
   H2O + NAD + Geranial <=> NADH + 2 H+ + Geranic acid  (cytosol)
   Genes: 1435342_._4_._peg_._948

2. rxn07876, EC 1.2.1.-
   H2O + NAD + (R)-(+)-Citronellal <=> NADH + 2 H+ + Citronellate  (cytosol)
   Genes: 1435342_._4_._peg_._948

3. rxn07885, EC 1.2.1.-
   H2O + NAD + (S)-(-)-Citronellal <=> NADH + 2 H+ + Citronellate  (cytosol)
   Genes: 1435342_._4_._peg_._948

4. 3-hydroxy-5-methylhex-4-enoyl-CoA:NAD+ oxidoreductase, EC 1.1.1.35
   NAD + 3-Hydroxy-5-methylhex-4-enoyl-CoA <=> NADH + H+ + 5-Methyl-3-oxo-4-hexenoyl-CoA  (cytosol)
   Genes: 1435342_._4_._peg_._1293 or 1435342_._4_._peg_._254 or 1435342_._4_._peg_._430 or 1435342_._4_._peg_._666

Subsystem: Geraniol degradation